Iron uptake and metabolism in an organism or community that the file does not name
Subsystem of SRR9206196.asm1 (Gibbons-Lab/2021_microbiome_course_data), a genome-scale metabolic model of an organism or community that the file does not name. It holds 6 reactions and 4 genes.
The model file names no subsystems; reactions are grouped by the subsystem or pathway that their identifiers have in BiGG, VMH, KEGG or MetaCyc, so a group may be only a fragment of its pathway.

- ATP [cytosol] + Fe(III)dicitrate [periplasm] + H2O [cytosol] -> ADP [cytosol] + Fe(III)dicitrate [cytosol] + H+ [cytosol] + Phosphate [cytosol]. Iron transport from ferric dicitrate via ABC system  periplasm, encoded by k141_271_195 or (k141_251_354 and k141_251_355).
- 2 Citrate + Iron (Fe3+) <-> Fe(III)dicitrate in the cytosol. Ferric dicitrate chelation, spontaneous (no gene).
- Ferrypyoverdine P putida KT2440 specific [extracellular space] + H+ [periplasm] -> Ferrypyoverdine P putida KT2440 specific [periplasm] + H+ [cytosol]. Ferrypioverdine  Pputida specific  Ton dependent transport, no gene assigned.
- 2 Ferrypyoverdine P putida KT2440 specific + Reduced pyrroloquinoline-quinone <-> 2 Fe2+ + 2 H+ + Pyrroloquinoline-quinone + 2 Pyoverdine P putida specific in the periplasm. Ferrypyoverdine  dissociation reduction  Pputida specific, no gene assigned.
- ATP [cytosol] + H2O [cytosol] + Pyoverdine P putida specific [periplasm] -> ADP [cytosol] + H+ [cytosol] + Phosphate [cytosol] + Pyoverdine P putida specific [extracellular space]. Pyoverdine export system, encoded by k141_271_8.
- Iron (Fe3+) + Pyoverdine P putida specific <-> Ferrypyoverdine P putida KT2440 specific in the extracellular space. Ferripyoverdine complex formation  P putida KT2440 specific, spontaneous (no gene).